Pathway: Carbapenem biosynthesis - Colwellia sp. MT41
KEGG pathway com00332
Organism: Colwellia sp. MT41 (Prokaryotes > Bacteria > other Gammaproteobacteria > Colwellia)
Projected from a reference pathway through KEGG orthologs, so not all of it need apply to this organism.
Class: Metabolism > Biosynthesis of other secondary metabolites

## Reactions
L-Glutamate => L-Glutamyl 5-phosphate. ATP + L-Glutamate <=> ADP + L-Glutamyl 5-phosphate (R00239, EC 2.7.2.11). Catalysed by glutamate 5-kinase: CMT41_17260.
L-Glutamyl 5-phosphate => L-Glutamate 5-semialdehyde. L-Glutamate 5-semialdehyde + Orthophosphate + NADP+ <=> L-Glutamyl 5-phosphate + NADPH + H+ (R03313, EC 1.2.1.41). Catalysed by glutamate-5-semialdehyde dehydrogenase: CMT41_17265.
